BOFsensitivity_HTf1 (jdtibochab/sensitivityAnalysis): Transport, chloroplast
Organism: an organism or community that the file does not name
120 reactions and 44 genes.

reaction | equation | compartment | EC | gene rule | PMID
1ACPCth: 1-Aminocyclopropane-1-carboxylate transport, chloroplast | 1-Aminocyclopropane-1-carboxylate [cytoplasm] <=> 1-Aminocyclopropane-1-carboxylate [chloroplast] | several | - | - | -
23DHMBth: 2,3-Dihydroxy-3-methylbutanoate transport, chloroplast | (R)-2,3-Dihydroxy-3-methylbutanoate [cytoplasm] <=> (R)-2,3-Dihydroxy-3-methylbutanoate [chloroplast] | several | - | - | -
23DHMPth: 2,3-Dihydroxy-3-methylpentanoate transport, chloroplast | (R)-2,3-Dihydroxy-3-methylpentanoate [cytoplasm] <=> (R)-2,3-Dihydroxy-3-methylpentanoate [chloroplast] | several | - | - | -
2PGLYCth: 2-Phosphoglycolate transport via passive diffusion, chloroplast | 2-Phosphoglycolate [chloroplast] <=> 2-Phosphoglycolate [cytoplasm] | several | - | - | -
2PGth: glycerate transport, chloroplast | D-Glycerate 2-phosphate [cytoplasm] <=> D-Glycerate 2-phosphate [chloroplast] | several | - | - | -
3C3HMPth: 3-Carboxy-3-hydroxy-4-methylpentanoate transport, chloroplast | 3-Carboxy-3-hydroxy-4-methylpentanoate [cytoplasm] <=> 3-Carboxy-3-hydroxy-4-methylpentanoate [chloroplast] | several | - | - | -
3MOBth: 3-Methyl-2-oxobutanoate transport, chloroplast | 3-Methyl-2-oxobutanoate [cytoplasm] <=> 3-Methyl-2-oxobutanoate [chloroplast] | several | - | - | -
3PG(pi)thr: 3-Phospho-D-glycerate transport via triose phosphate translocator (from chloroplast) | 3-Phospho-D-glycerate [cytoplasm] + Phosphate [chloroplast] <=> 3-Phospho-D-glycerate [chloroplast] + Phosphate [cytoplasm] | several | - | (maker_Scaffold_321-snap-gene-0.119) or (maker_Scaffold_469-augustus-gene-0.50) or (maker_Scaffold_807-augustus-gene-0.96) | -
4ABUTth: 4-aminobutanoate transport via diffusion, chloroplast | 4-Aminobutanoate [cytoplasm] <=> 4-Aminobutanoate [chloroplast] | several | - | - | -
4ABUTthi: Gamma-aminobutyric acid permease, chloroplast | 4-Aminobutanoate [cytoplasm] + H+ [cytoplasm] => 4-Aminobutanoate [chloroplast] + H+ [chloroplast] | several | - | - | -
5MTAth: 5-Methylthioadenosine transport via diffusion, chloroplast | 5-Methylthioadenosine [cytoplasm] <=> 5-Methylthioadenosine [chloroplast] | several | - | - | -
6PGLthr: 6-phospho-D-glucono-1,5-lactone transport via diffusion, chloroplast | 6-phospho-D-glucono-1,5-lactone [cytoplasm] <=> 6-phospho-D-glucono-1,5-lactone [chloroplast] | several | - | - | -
ACCOAth: Acetyl-CoA:CoA antiporter, chloroplast | Acetyl-CoA [cytoplasm] + CoA [chloroplast] <=> Acetyl-CoA [chloroplast] + CoA [cytoplasm] | several | - | maker_Scaffold_645-augustus-gene-0.44 | -
ACSERthi: efflux pump for O-acetylserine, chloroplast | O-Acetyl-L-serine [chloroplast] => O-Acetyl-L-serine [cytoplasm] | several | - | maker_Scaffold_1412-snap-gene-0.71 | -
ACth: acetate transport, chloroplast | Acetate [cytoplasm] <=> Acetate [chloroplast] | several | - | - | -
AIRth: AIR transport, chloroplast | 5-amino-1-(5-phospho-D-ribosyl)imidazole [cytoplasm] <=> 5-amino-1-(5-phospho-D-ribosyl)imidazole [chloroplast] + H+ [chloroplast] | several | - | - | -
AKG(na)th: 2-oxoglutarate transport to chloroplast by sodium-ion symport | 2-Oxoglutarate [cytoplasm] + Sodium [cytoplasm] <=> 2-Oxoglutarate [chloroplast] + Sodium [chloroplast] | several | - | - | -
AKGMALth: AKG/malate antiport | 2-Oxoglutarate [cytoplasm] + L-Malate [chloroplast] <=> 2-Oxoglutarate [chloroplast] + L-Malate [cytoplasm] | several | - | (augustus_masked_Scaffold_1124-abinit-gene-0.6) or (maker_Scaffold_1571-augustus-gene-0.54) | -
MAL(na)th: L-malate transport to chloroplast by sodium-ion symport | L-Malate [cytoplasm] + Sodium [cytoplasm] <=> L-Malate [chloroplast] + Sodium [chloroplast] | several | - | - | -
MALOAAth: malate/oxaloacetate shuttle, chloroplast | L-Malate [chloroplast] + Oxaloacetate [cytoplasm] => L-Malate [cytoplasm] + Oxaloacetate [chloroplast] | several | - | - | -
MALGLUth: malate/glutamate antiport | L-Glutamate [chloroplast] + L-Malate [cytoplasm] => L-Glutamate [cytoplasm] + L-Malate [chloroplast] | several | - | (augustus_masked_Scaffold_1124-abinit-gene-0.6) or (maker_Scaffold_1571-augustus-gene-0.54) | -
ALABth: beta-alanine transport, chloroplast | beta-Alanine [cytoplasm] <=> beta-Alanine [chloroplast] | several | - | - | -
AMETAMth: S-Adenosylmethioninamine transport via diffusion, chloroplast | S-Adenosylmethioninamine [cytoplasm] <=> S-Adenosylmethioninamine [chloroplast] | several | - | - | -
AMETt2h: S-Adenosyl-L-methionine reversible transport, chloroplast | S-Adenosyl-L-homocysteine [cytoplasm] + S-Adenosyl-L-methionine [chloroplast] <=> S-Adenosyl-L-homocysteine [chloroplast] + S-Adenosyl-L-methionine [cytoplasm] | several | - | maker_Scaffold_1611-augustus-gene-0.43 | -
AMPth: AMP transport, chloroplast | AMP [cytoplasm] <=> AMP [chloroplast] | several | - | - | -
ASPNA1th: Aspartate:Na+ symporter, chloroplast | L-Aspartate [cytoplasm] + Sodium [cytoplasm] <=> L-Aspartate [chloroplast] + Sodium [chloroplast] | several | - | - | -
ASPth: Amino acid transporter (asp-L), chloroplast | L-Aspartate [cytoplasm] + H+ [cytoplasm] <=> L-Aspartate [chloroplast] + H+ [chloroplast] | several | - | maker_Scaffold_313-snap-gene-0.153 | -
ASPSAth: aspartate semialdehyde transport, chloroplast | L-Aspartate 4-semialdehyde [cytoplasm] <=> L-Aspartate 4-semialdehyde [chloroplast] | several | - | - | -
ATP(3h)th: ADP/ATP transporter, chloroplast | ADP [cytoplasm] + ATP [chloroplast] + 3 H+ [cytoplasm] => ADP [chloroplast] + ATP [cytoplasm] + 3 H+ [chloroplast] | several | - | (genemark_Scaffold_952-abinit-gene-0.19) or (augustus_masked_Scaffold_285-abinit-gene-0.4) | -
CMPth: CMP transport via diffusion, chloroplast | CMP [cytoplasm] <=> CMP [chloroplast] | several | - | - | -
CO2th: CO2 chloroplast transport | CO2 [cytoplasm] => CO2 [chloroplast] | several | - | - | -
COAth: CoA transporter, chloroplast | CoA [cytoplasm] <=> CoA [chloroplast] | several | - | - | -
CTPth: CTP transport via diffusion, chloroplast | CTP [cytoplasm] <=> CTP [chloroplast] | several | - | - | -
CYSth: cysteine transport, chloroplast | L-Cysteine [cytoplasm] <=> L-Cysteine [chloroplast] | several | - | - | -
DHAP(pi)thr: Dihydroxyacetone phosphate transport via triose-phosphate translocator (from chloroplast) | Dihydroxyacetone phosphate [cytoplasm] + Phosphate [chloroplast] <=> Dihydroxyacetone phosphate [chloroplast] + Phosphate [cytoplasm] | several | - | (maker_Scaffold_321-snap-gene-0.119) or (maker_Scaffold_469-augustus-gene-0.50) or (maker_Scaffold_807-augustus-gene-0.96) | -
DMPPth: dimethylallyl-diphosphate transport | Dimethylallyl diphosphate [chloroplast] <=> Dimethylallyl diphosphate [cytoplasm] | several | - | - | -
ETOHth: ethanol transport to chloroplast (diffusion) | Ethanol [cytoplasm] <=> Ethanol [chloroplast] | several | - | - | -
F6P(pi)thi: Fructose-6-phosphate transport via hexose-phosphate translocator, chloroplast | beta-D-Fructose 6-phosphate [chloroplast] + Phosphate [cytoplasm] => beta-D-Fructose 6-phosphate [cytoplasm] + Phosphate [chloroplast] | several | - | - | -
F6PBth: beta-fructose 6-phosphate transport, chloroplast | beta-D-Fructose 6-phosphate [chloroplast] => beta-D-Fructose 6-phosphate [cytoplasm] | several | - | - | -
FA160h: fatty acid transport (16:0) | Hexadecanoate (n-C16:0) [chloroplast] <=> Hexadecanoate (n-C16:0) [cytoplasm] | several | - | - | -
FA1619Zh: fatty acid transport (16:1(9Z)) | Hexadecenoate (16:1(9Z)) [chloroplast] <=> Hexadecenoate (16:1(9Z)) [cytoplasm] | several | - | - | -
FA180h: fatty acid transport (18:0) | octadecanoate (n-C18:0) [chloroplast] <=> octadecanoate (n-C18:0) [cytoplasm] | several | - | - | -
FA18111Zh: fatty acid transport (18:1(11Z)) | octadecenoate (18:1(11Z)) [chloroplast] <=> octadecenoate (18:1(11Z)) [cytoplasm] | several | - | - | -
FA1819Zh: fatty acid transport (18:1(9Z)) | octadecenoate (18:1(9Z)) [chloroplast] <=> octadecenoate (18:1(9Z)) [cytoplasm] | several | - | - | -
FADH2th: FADH2 transport, chloroplast | FADH2 [cytoplasm] <=> FADH2 [chloroplast] | several | - | - | -
FADth: FAD transport by free diffusion, chloroplast | FAD [chloroplast] => FAD [cytoplasm] | several | - | - | -
FE2th: ferrous iron transport, chloroplast | Fe2+ [cytoplasm] => Fe2+ [chloroplast] | several | - | (maker_Scaffold_2217-augustus-gene-0.12) or (maker_Scaffold_225-augustus-gene-0.204) or (maker_Scaffold_1709-augustus-gene-0.27) or (maker_Scaffold_336-snap-gene-0.66) | -
FE3abch: ferric iron transport (ABC-type), chloroplast | ATP [cytoplasm] + Fe3+ [cytoplasm] + H2O [cytoplasm] => ADP [cytoplasm] + Fe3+ [chloroplast] + H+ [cytoplasm] + Phosphate [cytoplasm] | several | 3.6.3.30 | genemark_Scaffold_1758-abinit-gene-0.4 and maker_Scaffold_325-snap-gene-0.220 | -
FORthi: formate transport out via proton symport, chloroplast | Formate [chloroplast] + H+ [chloroplast] => Formate [cytoplasm] + H+ [cytoplasm] | several | - | maker_Scaffold_134-augustus-gene-0.162 | -
FRDPth: farnesyl pyrophosphate transport | trans,trans-Farnesyl diphosphate [chloroplast] <=> trans,trans-Farnesyl diphosphate [cytoplasm] | several | - | - | -
G1P(pi)th: Glucose 1-phosphate:pi antiporter, chloroplast | D-Glucose 1-phosphate [cytoplasm] + Phosphate [chloroplast] <=> D-Glucose 1-phosphate [chloroplast] + Phosphate [cytoplasm] | several | - | (maker_Scaffold_321-snap-gene-0.119) or (maker_Scaffold_469-augustus-gene-0.50) or (maker_Scaffold_807-augustus-gene-0.96) | -
G3P(pi)thr: Glyceraldehyde 3-phosphate transport via triose-phosphate translocator (from chloroplast) | D-glyceraldehyde 3-phosphate [cytoplasm] + Phosphate [chloroplast] <=> D-glyceraldehyde 3-phosphate [chloroplast] + Phosphate [cytoplasm] | several | - | (maker_Scaffold_321-snap-gene-0.119) or (maker_Scaffold_469-augustus-gene-0.50) or (maker_Scaffold_807-augustus-gene-0.96) | -
G6PA(pi)th: alpha-glucose 6-phosphate:pi antiporter, chloroplast | alpha-D-glucose 6 phosphate [cytoplasm] + Phosphate [chloroplast] <=> alpha-D-glucose 6 phosphate [chloroplast] + Phosphate [cytoplasm] | several | - | (maker_Scaffold_321-snap-gene-0.119) or (maker_Scaffold_469-augustus-gene-0.50) or (maker_Scaffold_807-augustus-gene-0.96) | -
G6PB(pi)th: beta-glucose 6-phosphate:pi antiporter, chloroplast | beta-D-glucose 6-phosphate [cytoplasm] + Phosphate [chloroplast] <=> beta-D-glucose 6-phosphate [chloroplast] + Phosphate [cytoplasm] | several | - | (maker_Scaffold_321-snap-gene-0.119) or (maker_Scaffold_469-augustus-gene-0.50) or (maker_Scaffold_807-augustus-gene-0.96) | -
GALth: Galactose:H+ symporter, chloroplast | D-Galactose [cytoplasm] + H+ [cytoplasm] <=> D-Galactose [chloroplast] + H+ [chloroplast] | several | - | genemark_Scaffold_435-abinit-gene-0.33 | -
GLNth: Vacuolar amino acid transporter (gln-L), chloroplast | L-Glutamine [cytoplasm] + H+ [cytoplasm] <=> L-Glutamine [chloroplast] + H+ [chloroplast] | several | - | genemark_Scaffold_637-abinit-gene-0.24 | -
GLU4ABUTthi: Glutamate:gamma-aminobutyrate antiporter, chloroplast irreversible | 4-Aminobutanoate [cytoplasm] + L-Glutamate [chloroplast] => 4-Aminobutanoate [chloroplast] + L-Glutamate [cytoplasm] | several | - | (maker_Scaffold_97-snap-gene-0.144) or (maker_Scaffold_361-snap-gene-0.76) | -
GLUNA1th: Glutamate:Na+ symporter, chloroplast | L-Glutamate [chloroplast] + Sodium [chloroplast] => L-Glutamate [cytoplasm] + Sodium [cytoplasm] | several | - | (maker_Scaffold_97-snap-gene-0.144) or (maker_Scaffold_361-snap-gene-0.76) | -
GLUth: Amino acid transporter (glu-L), chloroplast | L-Glutamate [chloroplast] + H+ [chloroplast] => L-Glutamate [cytoplasm] + H+ [cytoplasm] | several | - | maker_Scaffold_313-snap-gene-0.153 | -
GLYC3Pth: glycerol 3-phosphate transport (chloroplast) | Glycerol 3-phosphate [chloroplast] => Glycerol 3-phosphate [cytoplasm] | several | - | genemark_Scaffold_187-abinit-gene-0.13 | -
GLYCLTth: glycolate transport, chloroplast | Glycolate [cytoplasm] <=> Glycolate [chloroplast] | several | - | - | -
GLYCth: Glycerol:H+ symporter, chloroplast | Glycerol [cytoplasm] + H+ [cytoplasm] <=> Glycerol [chloroplast] + H+ [chloroplast] | several | - | - | -
GLYNA1th: Neutral amino acid transporter (gly), chloroplast | Glycine [cytoplasm] + Sodium [cytoplasm] <=> Glycine [chloroplast] + Sodium [chloroplast] | several | - | genemark_Scaffold_243-abinit-gene-0.28 | -
GLYth: Amino acid transporter (gly), chloroplast | Glycine [cytoplasm] + H+ [cytoplasm] <=> Glycine [chloroplast] + H+ [chloroplast] | several | - | maker_Scaffold_97-snap-gene-0.144 | -
GRDPth: geranyl pyrophosphate transport | Geranyl diphosphate [chloroplast] <=> Geranyl diphosphate [cytoplasm] | several | - | - | -
H2Oth: H2O transport, chloroplast | H2O [cytoplasm] => H2O [chloroplast] | several | - | maker_Scaffold_899-augustus-gene-0.126 | -
H2th: hydrogen transport, chloroplast | H2 [cytoplasm] <=> H2 [chloroplast] | several | - | - | -
HCO3(h)thi: hco3 transport, chloroplast | H+ [cytoplasm] + Bicarbonate [cytoplasm] => H+ [chloroplast] + Bicarbonate [chloroplast] | several | - | - | -
HCYSth: homocysteine transport, chloropalst | L-Homocysteine [cytoplasm] <=> L-Homocysteine [chloroplast] | several | - | - | -
HGENTISth: homogentisate transport | Homogentisate [cytoplasm] <=> Homogentisate [chloroplast] | several | - | - | -
HISth: Amino acid transporter (his-L), chloroplast | H+ [cytoplasm] + L-Histidine [cytoplasm] <=> H+ [chloroplast] + L-Histidine [chloroplast] | several | - | maker_Scaffold_97-snap-gene-0.144 | -
ILEth: Vacuolar amino acid transporter (ile-L), chloroplast | H+ [cytoplasm] + L-Isoleucine [cytoplasm] <=> H+ [chloroplast] + L-Isoleucine [chloroplast] | several | - | genemark_Scaffold_637-abinit-gene-0.24 | -
IMPth: IMP transport, chloroplast | IMP [cytoplasm] <=> IMP [chloroplast] | several | - | - | -
IPDPth: isopentenyl-diphosphate transport | Isopentenyl diphosphate [chloroplast] <=> Isopentenyl diphosphate [cytoplasm] | several | - | - | -
LEUth: Vacuolar amino acid transporter (leu-L), chloroplast | H+ [cytoplasm] + L-Leucine [cytoplasm] <=> H+ [chloroplast] + L-Leucine [chloroplast] | several | - | genemark_Scaffold_637-abinit-gene-0.24 | -
LNLCth: linoleic acid transport, chloroplast | linoleic acid (all cis C18:2) n-6 [cytoplasm] <=> linoleic acid (all cis C18:2) n-6 [chloroplast] | several | - | genemark_Scaffold_1057-abinit-gene-0.17 | -
MANth: mannose transport, chloroplast | D-Mannose [cytoplasm] <=> D-Mannose [chloroplast] | several | - | - | -
METHFth: 5,10-Methenyltetrahydrofolate uptake carrier, chloroplast | H+ [cytoplasm] + 5,10-Methenyltetrahydrofolate [cytoplasm] <=> H+ [chloroplast] + 5,10-Methenyltetrahydrofolate [chloroplast] | several | - | maker_Scaffold_300-augustus-gene-0.50 | -
MG2th: Divalent cation (Mg2+) transport system, chloroplast | Magnesium [cytoplasm] <=> Magnesium [chloroplast] | several | - | - | -
NA1ATPaseh: Na+-translocating F-type ATPase, chloroplast | ATP [chloroplast] + H2O [chloroplast] + Sodium [chloroplast] => ADP [chloroplast] + H+ [chloroplast] + Sodium [cytoplasm] + Phosphate [chloroplast] | several | 3.6.3.15, 3.6.3.7 | maker_Scaffold_930-augustus-gene-0.14 | -
NA1Hth: Na+/H+ antiporter, chloroplast | H+ [chloroplast] + Sodium [cytoplasm] => H+ [cytoplasm] + Sodium [chloroplast] | several | - | maker_Scaffold_208-augustus-gene-0.149 | - Closed in the default model.
NA1th: Voltage-sensitive Na+ channel, chloroplast | Sodium [cytoplasm] <=> Sodium [chloroplast] | several | - | maker_Scaffold_141-augustus-gene-0.146 | -
NADHth: nadh transport, chloroplast | NADH [cytoplasm] <=> NADH [chloroplast] | several | - | - | -
NADPHth: NADPH transport | NADPH [chloroplast] => NADPH [cytoplasm] | several | - | - | -
NADPth: NADP transport  by free diffusion, chloroplast | NADP+ [cytoplasm] <=> NADP+ [chloroplast] | several | - | - | -
NADth: nad transport, chloroplast | NAD+ [cytoplasm] => NAD+ [chloroplast] | several | - | - | -
NH4th: ammonia transport, chloroplast | H+ [cytoplasm] + Ammonium [cytoplasm] <=> H+ [chloroplast] + Ammonium [chloroplast] | several | - | - | -
NO2th: nitrite transport, chloroplast | Nitrite [cytoplasm] <=> Nitrite [chloroplast] | several | - | maker_Scaffold_390-augustus-gene-0.114 | -
O2thr: O2 transport (diffusion), chloroplast | O2 [cytoplasm] <=> O2 [chloroplast] | several | - | - | -
PAPSPAPthr: PAPS:PAP antiporter, chloroplast | Adenosine 3',5'-bisphosphate [cytoplasm] + 3'-Phosphoadenylyl sulfate [chloroplast] <=> Adenosine 3',5'-bisphosphate [chloroplast] + 3'-Phosphoadenylyl sulfate [cytoplasm] | several | - | (augustus_masked_Scaffold_1290-abinit-gene-0.1) or (maker_Scaffold_807-augustus-gene-0.100) | -
PEPPIth: Phosphoenolpyruvate:Pi antiporter, chloroplast | Phosphoenolpyruvate [cytoplasm] + Phosphate [chloroplast] => Phosphoenolpyruvate [chloroplast] + Phosphate [cytoplasm] | several | - | (maker_Scaffold_469-augustus-gene-0.50) or (maker_Scaffold_807-augustus-gene-0.96) | -
PHEMEth: protoheme transport (chloroplast) | Protoheme [chloroplast] <=> Protoheme [cytoplasm] | several | - | - | -
PHEth: phenylalanine transport, chloroplast | L-Phenylalanine [cytoplasm] <=> L-Phenylalanine [chloroplast] | several | - | - | -
PINA1th: Pi:Na+ symporter, chloroplast | Sodium [chloroplast] + Phosphate [chloroplast] => Sodium [cytoplasm] + Phosphate [cytoplasm] | several | - | (genemark_Scaffold_132-abinit-gene-0.10) or (maker_Scaffold_210-snap-gene-0.15) | -
PMTCOAth: palmitoyl-CoA transport (chloroplast) | Palmitoyl-CoA (n-C16:0CoA) [cytoplasm] <=> Palmitoyl-CoA (n-C16:0CoA) [chloroplast] | several | - | - | -
PPAth: propanoate transport, chloroplast | Propionate (n-C3:0) [cytoplasm] <=> Propionate (n-C3:0) [chloroplast] | several | - | - | -
PPCOAth: propanoyl-CoA transport, chloroplast | Propanoyl-CoA [cytoplasm] <=> Propanoyl-CoA [chloroplast] | several | - | - | -
PPHNth: prephenate transport, chloroplast | Prephenate [cytoplasm] <=> Prephenate [chloroplast] | several | - | - | -
PPIth: PPI chloroplast transport | H+ [chloroplast] + Diphosphate [chloroplast] => Diphosphate [cytoplasm] | several | - | - | -
PTRCthr: putrecine:proton antiporter (reversible), chloroplast | H+ [chloroplast] + Putrescine [cytoplasm] <=> H+ [cytoplasm] + Putrescine [chloroplast] | several | - | (maker_Scaffold_782-augustus-gene-0.24) or (maker_Scaffold_234-augustus-gene-0.204) | -
PYRth: pyruvate transport by free diffusion, chloroplast | Pyruvate [cytoplasm] <=> Pyruvate [chloroplast] | several | - | - | -
R5Pth: Ribose 5-phosphate exchange, chloroplast | alpha-D-Ribose 5-phosphate [cytoplasm] <=> alpha-D-Ribose 5-phosphate [chloroplast] | several | - | - | -
RIBFLVth: riboflavin transport, chloroplast | Riboflavin [cytoplasm] <=> Riboflavin [chloroplast] | several | - | - | -
SERNA1th: Neutral amino acid transporter (ser-L), chloroplast | Sodium [cytoplasm] + L-Serine [cytoplasm] <=> Sodium [chloroplast] + L-Serine [chloroplast] | several | - | genemark_Scaffold_243-abinit-gene-0.28 | -
SERth: Amino acid transporter (ser-L), chloroplast | H+ [cytoplasm] + L-Serine [cytoplasm] <=> H+ [chloroplast] + L-Serine [chloroplast] | several | - | maker_Scaffold_97-snap-gene-0.144 | -
SO3t: sulfite tranport, chloroplast | HSO3 [cytoplasm] <=> HSO3 [chloroplast] | several | - | - | -
SQDG18111Z160th: sulfolipid transport (18:1(11Z)/16:0) | Sulfoquinovosyldiacylglycerol (1-(11Z)-octadecenoyl,2-hexadecanoyl, 18:1(11Z)/16:0) [chloroplast] <=> Sulfoquinovosyldiacylglycerol (1-(11Z)-octadecenoyl,2-hexadecanoyl, 18:1(11Z)/16:0) [cytoplasm] | several | - | - | -
SQDG1819Z160th: sulfolipid transport (18:1(9Z)/16:0) | Sulfoquinovosyldiacylglycerol (1-(9Z)-octadecenoyl,2-hexadecanoyl, 18:1(9Z)/16:0) [chloroplast] <=> Sulfoquinovosyldiacylglycerol (1-(9Z)-octadecenoyl,2-hexadecanoyl, 18:1(9Z)/16:0) [cytoplasm] | several | - | - | -
SUCFUMthr: succinate-fumarate antiport, chloroplast | Fumarate [chloroplast] + Succinate [cytoplasm] <=> Fumarate [cytoplasm] + Succinate [chloroplast] | several | - | - | -
THRNA1th: Neutral amino acid transporter (thr-L), chloroplast | Sodium [cytoplasm] + L-Threonine [cytoplasm] <=> Sodium [chloroplast] + L-Threonine [chloroplast] | several | - | genemark_Scaffold_243-abinit-gene-0.28 | -
THRth: Amino acid transporter (thr-L), chloroplast | H+ [cytoplasm] + L-Threonine [cytoplasm] <=> H+ [chloroplast] + L-Threonine [chloroplast] | several | - | maker_Scaffold_97-snap-gene-0.144 | -
TRPth: Tryptophan permease, chloroplast | H+ [cytoplasm] + L-Tryptophan [cytoplasm] <=> H+ [chloroplast] + L-Tryptophan [chloroplast] | several | - | genemark_Scaffold_637-abinit-gene-0.24 | -
TSULth: Thiosulfate porter, chloroplast | ATP [cytoplasm] + H2O [cytoplasm] + Thiosulfate [cytoplasm] => ADP [cytoplasm] + H+ [cytoplasm] + Phosphate [cytoplasm] + Thiosulfate [chloroplast] | several | 3.6.3.25 | genemark_Scaffold_1758-abinit-gene-0.4 and maker_Scaffold_325-snap-gene-0.220 | -
TYRth: Tyrosine permease, chloroplast | H+ [cytoplasm] + L-Tyrosine [cytoplasm] <=> H+ [chloroplast] + L-Tyrosine [chloroplast] | several | - | genemark_Scaffold_637-abinit-gene-0.24 | -
UDPGth: UDP-glucose antiporter, chloroplast | UDP [chloroplast] + UDP-glucose [cytoplasm] <=> UDP [cytoplasm] + UDP-glucose [chloroplast] | several | - | maker_Scaffold_1899-augustus-gene-0.9 | -
UDPth: UDP transport via diffusion, chloroplast | UDP [cytoplasm] <=> H+ [chloroplast] + UDP [chloroplast] | several | - | - | -
VALth: Amino acid transporter (val-L), chloroplast | H+ [cytoplasm] + L-Valine [cytoplasm] <=> H+ [chloroplast] + L-Valine [chloroplast] | several | - | maker_Scaffold_97-snap-gene-0.144 | -
GLCt2h: The glucose/fructose:H+ symporter, STP13 | alpha-D-glucose [cytoplasm] + H+ [cytoplasm] <=> alpha-D-glucose [chloroplast] + H+ [chloroplast] | several | - | (maker_Scaffold_522-augustus-gene-0.35) or (maker_Scaffold_128-snap-gene-0.153) or (maker_Scaffold_872-augustus-gene-0.29) or (maker_Scaffold_644-augustus-gene-0.82) or (maker_Scaffold_479-augustus-gene-0.63) or (maker_Scaffold_458-augustus-gene-0.106) | -
UDPGALth: UDP-galactose:UMP antiporter, chloroplast | UDP-galactose [cytoplasm] + UMP [chloroplast] <=> UDP-galactose [chloroplast] + UMP [cytoplasm] | several | - | maker_Scaffold_1899-augustus-gene-0.9 | -
UMPth: UMP transport via diffusion, chloroplast | UMP [cytoplasm] <=> H+ [chloroplast] + UMP [chloroplast] | several | - | - | -